221027.38 (emmamglass/ProbioticsAndWomensHealth): D-Glutamine and D-glutamate metabolism
Organism: Treponema putidum
4 reactions and 5 genes.
The model file names no subsystems; reactions are grouped by the subsystem or pathway that their identifiers have in BiGG, VMH, KEGG or MetaCyc, so a group may be only a fragment of its pathway.
Gene identifiers with a prefix, such as tpk:JO40_12190, appear to be sequence matches in KEGG and can belong to other species.

- L-Glutamate <=> D-Glutamate in the cytosol. Glutamate Racemase (EC 5.1.1.3), encoded by tpk:JO40_12190 or ccoh:SAMEA4530647_0266.
- UDP-N-acetylmuramoyl-L-alanine + ATP + D-Glutamate => UDP-N-acetylmuramoyl-L-alanyl-D-glutamate + ADP + Phosphate + H+ in the cytosol. UDP-N-acetylmuramoyl-L-alanine:D-glutamate ligase(ADP-forming) (EC 6.3.2.9), encoded by tpk:JO40_04915.
- D-Glutamine + H2O => NH3 + D-Glutamate in the cytosol. D-Glutamine amidohydrolase (EC 3.5.1.2, 3.5.1.35, 3.5.1.38), encoded by hht:F506_08165.
- ATP + L-Alanine + UDP-MurNAc => UDP-N-acetylmuramoyl-L-alanine + ADP + Phosphate + H+ in the cytosol. UDP-N-acetylmuramate:L-alanine ligase (ADP-forming) (EC 6.3.2.8), encoded by tde:TDE1085.

Genes: tpk:JO40_12190, ccoh:SAMEA4530647_0266, hht:F506_08165, tde:TDE1085, tpk:JO40_04915